Folate Metabolism in Saccharomyces cerevisiae S288C
Subsystem of Results_151006_Anaerobic_0.25_iMM904_NADcorrected_1127_FTHFLm (tlawrence3/Tasmanian-Devil), a genome-scale metabolic model of Saccharomyces cerevisiae S288C. It holds 9 reactions and 5 genes.
The model file names no subsystems; reactions are grouped by the subsystem or pathway that their identifiers have in BiGG, VMH, KEGG or MetaCyc, so a group may be only a fragment of its pathway.

- 5_Formyltetrahydrofolate + ATP -> ADP + 5 10 Methenyltetrahydrofolate + Phosphate in the mitochondrion. 5 formethyltetrahydrofolate cyclo ligase  mitochondrial (EC 6.3.3.2), no gene assigned.
- H2O + 5 10 Methenyltetrahydrofolate <-> 10_Formyltetrahydrofolate + H in the mitochondrion. Methenyltetrahydrifikate cyclohydrolase  mitochondrial (EC 1.5.1.15, 3.5.4.9), encoded by MIS1 [YBR084W].
- ATP + Formate + 5 6 7 8 Tetrahydrofolate <-> 10_Formyltetrahydrofolate + ADP + Phosphate in the mitochondrion. Formate tetrahydrofolate ligase  mitochondrial irreversible (EC 6.3.4.3), encoded by MIS1 [YBR084W].
- 5 10 Methylenetetrahydrofolate + NADP+ <-> 5 10 Methenyltetrahydrofolate + Nicotinamide adenine dinucleotide phosphate reduced in the mitochondrion. Methylenetetrahydrofolate dehydrogenase  NADP   mitochondrial (EC 1.5.1.5), encoded by MIS1 [YBR084W].
- ATP + Formate + 5 6 7 8 Tetrahydrofolate -> 10_Formyltetrahydrofolate + ADP + Phosphate in the cytosol. Formate-tetrahydrofolate ligase (EC 6.3.4.3), encoded by ADE3 [YGR204W].
- H2O + 5 10 Methenyltetrahydrofolate <-> 10_Formyltetrahydrofolate + H in the cytosol. Methenyltetrahydrofolate cyclohydrolase (EC 1.5.1.15, 3.5.4.9), encoded by ADE3 [YGR204W].
- 5 10 Methylenetetrahydrofolate + NADP+ -> 5 10 Methenyltetrahydrofolate + Nicotinamide adenine dinucleotide phosphate reduced in the cytosol. Methylenetetrahydrofolate dehydrogenase (NADP) (EC 1.5.1.5), encoded by ADE3 [YGR204W].
- 5 10 Methylenetetrahydrofolate + NAD+ -> 5 10 Methenyltetrahydrofolate + Nicotinamide adenine dinucleotide reduced in the cytosol. Methylenetetrahydrofolate dehydrogenase  NAD (EC 1.5.1.15), encoded by MTD1 [YKR080W].
- 2 H + 5 10 Methylenetetrahydrofolate + Nicotinamide adenine dinucleotide phosphate reduced -> 5_Methyltetrahydrofolate + NADP+ in the cytosol. 5 10 methylenetetrahydrofolatereductase  NADPH (EC 1.5.1.20), encoded by MET12 [YPL023C] or MET13 [YGL125W].

Genes: ADE3, MIS1, MTD1, MET12, MET13